One subsystem of The Consensus Genome-Scale Metabolic Model of Yeast (hongzhonglu/digital_cell_course), a genome-scale metabolic model of Saccharomyces cerevisiae S288C: 8 reactions and 3 genes.

1. ceramide-1 hydroxylase (24C), EC 1.-.-.-
   ceramide-1 (C24) + H+ + NADPH + oxygen => ceramide-2' (C24) + H2O + NADP(+)  (endoplasmic reticulum)
   Genes: SCS7
   Evidence: PMID 18296751, 9368039

2. ceramide-1 hydroxylase (26C), EC 1.-.-.-
   ceramide-1 (C26) + H+ + NADPH + oxygen => ceramide-2' (C26) + H2O + NADP(+)  (endoplasmic reticulum)
   Genes: SCS7
   Evidence: PMID 18296751, 9368039

3. ceramide-3 synthase (24C), EC 1.-.-.-
   ceramide-2 (C24) + H+ + NADPH + oxygen => ceramide-3 (C24) + H2O + NADP(+)  (endoplasmic reticulum)
   Genes: SCS7
   Evidence: PMID 18296751, 9368039

4. ceramide-4 synthase (24C), EC 1.-.-.-
   ceramide-3 (C24) + H+ + NADPH + oxygen => ceramide-4 (C24) + H2O + NADP(+)  (endoplasmic reticulum)
   Genes: SCS7
   Evidence: PMID 18296751, 9368039

5. ceramide-3 synthase (26C), EC 1.-.-.-
   ceramide-2 (C26) + H+ + NADPH + oxygen => ceramide-3 (C26) + H2O + NADP(+)  (endoplasmic reticulum)
   Genes: SCS7
   Evidence: PMID 18296751, 9368039

6. ceramide-4 synthase (26C), EC 1.-.-.-
   ceramide-3 (C26) + H+ + NADPH + oxygen => ceramide-4 (C26) + H2O + NADP(+)  (endoplasmic reticulum)
   Genes: SCS7
   Evidence: PMID 18296751, 9368039

7. sphingoid base-phosphate phosphatase (phytosphingosine 1-phosphate), EC 3.1.3.-
   H2O + phytosphingosine 1-phosphate => phosphate + phytosphingosine  (endoplasmic reticulum)
   Genes: LCB3 or YSR3
   Evidence: PMID 18296751, 9353337, 9419344

8. sphingoid base-phosphate phosphatase (sphinganine 1-phosphatase), EC 3.1.3.-
   H2O + sphinganine 1-phosphate => phosphate + sphinganine  (endoplasmic reticulum)
   Genes: LCB3 or YSR3
   Evidence: PMID 18296751, 9353337, 9419344

Subsystem: Sphingolipid metabolism